One subsystem of blankName (saracardoso/Metabolic_Models), a genome-scale metabolic model of Homo sapiens: 242 reactions (part 1 of 2).

1. Metabolism (Formation/Degradation) of AlaArgCys
   2 H2O + Alanyl-Arginyl-Cysteine => alanine + arginine + cysteine  (cytosol) Closed in the default model.

2. Metabolism (Formation/Degradation) of ArgAlaAla
   arginine + D-alanyl-D-alanine => H2O + Arginyl-Alanyl-Alanine  (cytosol) Closed in the default model.

3. Metabolism (Formation/Degradation) of ArgGlyGly
   arginine + Glycyl-Glycine => H2O + Arginyl-Glycyl-Glycine  (cytosol) Closed in the default model.

4. Metabolism (Formation/Degradation) of AlaArgGly
   2 H2O + Alanyl-Arginyl-Glycine => alanine + arginine + glycine  (cytosol) Closed in the default model.

5. Metabolism (Formation/Degradation) of AlaAsnLeu
   2 H2O + Alanyl-Asparaginyl-Leucine => alanine + asparagine + leucine  (cytosol) Closed in the default model.

6. Metabolism (Formation/Degradation) of AlaGlyLys
   2 H2O + Alanyl-Glycyl-Lysine => alanine + glycine + lysine  (cytosol) Closed in the default model.

7. Metabolism (Formation/Degradation) of AlaHisAla
   2 H2O + Alanyl-Histidyl-Alanine => 2 alanine + histidine  (cytosol) Closed in the default model.

8. Metabolism (Formation/Degradation) of AlaLysThr
   2 H2O + Alanyl-Lysine-Threonine => alanine + lysine + threonine  (cytosol) Closed in the default model.

9. Metabolism (Formation/Degradation) of ArgAlaPhe
   2 H2O + Arginyl-Alanine-Phenylalanine => alanine + arginine + phenylalanine  (cytosol) Closed in the default model.

10. Metabolism (Formation/Degradation) of ArgAlaThr
   2 H2O + Arginyl-Alanyl-Threonine => alanine + arginine + threonine  (cytosol) Closed in the default model.

11. Metabolism (Formation/Degradation) of ArgArg
   H2O + Arginyl-Arginine => 2 arginine  (cytosol) Closed in the default model.

12. Metabolism (Formation/Degradation) of ArgArgLys
   2 H2O + Arginyl-Arginyl-Lysine => 2 arginine + lysine  (cytosol) Closed in the default model.

13. Metabolism (Formation/Degradation) of ArgArgMet
   2 H2O + Arginyl-Arginyl-Metheonine => 2 arginine + methionine  (cytosol) Closed in the default model.

14. Metabolism (Formation/Degradation) of ArgCysGly
   2 H2O + Arginyl-Cystinyl-Glycine => arginine + cysteine + glycine  (cytosol) Closed in the default model.

15. Metabolism (Formation/Degradation) of ArgCysSer
   2 H2O + Arginyl-Cystinyl-Serine => arginine + cysteine + serine  (cytosol) Closed in the default model.

16. Metabolism (Formation/Degradation) of ArgGluGlu
   2 H2O + Arginyl-Glutamyl-Glutamate => arginine + 2 glutamate  (cytosol) Closed in the default model.

17. Metabolism (Formation/Degradation) of ArgGluPro
   2 H2O + Arginyl-Glutamyl-Proline => arginine + glutamate + proline  (cytosol) Closed in the default model.

18. Metabolism (Formation/Degradation) of ArgHisThr
   2 H2O + Arginyl-Histidyl-Threonine => arginine + histidine + threonine  (cytosol) Closed in the default model.

19. Metabolism (Formation/Degradation) of ArgLeuPhe
   2 H2O + Arginyl-Leucyl-Phenylalanine => arginine + leucine + phenylalanine  (cytosol) Closed in the default model.

20. Metabolism (Formation/Degradation) of ArgLysAsp
   2 H2O + Arginyl-Lysyl-Aspartate => arginine + aspartate + lysine  (cytosol) Closed in the default model.

21. Metabolism (Formation/Degradation) of ArgPheArg
   2 H2O + Arginyl-Phenylalanine-Arginine => 2 arginine + phenylalanine  (cytosol) Closed in the default model.

22. Metabolism (Formation/Degradation) of ArgProMet
   2 H2O + Arginyl-Prolyl-Methionine => arginine + methionine + proline  (cytosol) Closed in the default model.

23. Metabolism (Formation/Degradation) of ArgProThr
   2 H2O + Arginyl-Prolyl-Threonine => arginine + proline + threonine  (cytosol) Closed in the default model.

24. Metabolism (Formation/Degradation) of ArgSerSer
   2 H2O + Arginyl-Seryl-Serine => arginine + 2 serine  (cytosol) Closed in the default model.

25. Metabolism (Formation/Degradation) of ArgtyrVal
   2 H2O + Argtyrval => arginine + tyrosine + valine  (cytosol) Closed in the default model.

26. Metabolism (Formation/Degradation) of ArgValCys
   2 H2O + Arginyl-Valyl-Cysteine => arginine + cysteine + valine  (cytosol) Closed in the default model.

27. Metabolism (Formation/Degradation) of ArgValTrp
   2 H2O + Arginyl-Valyl-Tryptophan => arginine + tryptophan + valine  (cytosol) Closed in the default model.

28. Metabolism (Formation/Degradation) of TrpGlyLeu
   tryptophan + Glycylleucine => H2O + Tryptophanyl-Glycyl-Leucine  (cytosol) Closed in the default model.

29. Metabolism (Formation/Degradation) of TrpGlyPhe
   tryptophan + Glycyl-Phenylalanine => H2O + Tryptophanyl-Glycyl-Phenylalanine  (cytosol) Closed in the default model.

30. Metabolism (Formation/Degradation) of TrpProGly
   tryptophan + L-Prolinylglycine => H+ + H2O + Tryptophanyl-Prolyl-Glycine  (cytosol) Closed in the default model.

31. Metabolism (Formation/Degradation) of AsnAsnArg
   2 H2O + Asparaginyl-Asparaginyl-Arginine => arginine + 2 asparagine  (cytosol) Closed in the default model.

32. Metabolism (Formation/Degradation) of AsnCysCys
   2 H2O + Asparaginyl-Cysteinyl-Cysteine => asparagine + 2 cysteine  (cytosol) Closed in the default model.

33. Metabolism (Formation/Degradation) of AsnMetPro
   2 H2O + Asparaginyl-Methionyl-Proline => asparagine + methionine + proline  (cytosol) Closed in the default model.

34. Metabolism (Formation/Degradation) of AsnPheAsp
   2 H2O + Asparaginyl-Phenylalanyl-Aspartate => asparagine + aspartate + phenylalanine  (cytosol) Closed in the default model.

35. Metabolism (Formation/Degradation) of AsnPheCys
   2 H2O + Asparaginyl-Phenylalanyl-Cysteine => asparagine + cysteine + phenylalanine  (cytosol) Closed in the default model.

36. Metabolism (Formation/Degradation) of AsntyrGly
   2 H2O + Asparaginyl-Tyrosyl-Glycine => asparagine + glycine + tyrosine  (cytosol) Closed in the default model.

37. Metabolism (Formation/Degradation) of AsntyrPhe
   2 H2O + Asparaginyl-Tyrosyl-Phenylalanine => asparagine + phenylalanine + tyrosine  (cytosol) Closed in the default model.

38. Metabolism (Formation/Degradation) of AsntyrThr
   2 H2O + Asparaginyl-Tyrosyl-Threonine => asparagine + threonine + tyrosine  (cytosol) Closed in the default model.

39. Metabolism (Formation/Degradation) of AspAlaArg
   2 H2O + Asparaginyl-Alanyl-Arginine => alanine + arginine + aspartate  (cytosol) Closed in the default model.

40. Metabolism (Formation/Degradation) of AspAsnGlu
   2 H2O + Aspartyl-Asparaginyl-Glutamate => asparagine + aspartate + glutamate  (cytosol) Closed in the default model.

41. Metabolism (Formation/Degradation) of AspGlu
   H2O + Aspartyl-Glutamate => aspartate + glutamate  (cytosol) Closed in the default model.

42. Metabolism (Formation/Degradation) of AspGluPro
   2 H2O + Aspartyl-Glutamyl-Proline => aspartate + glutamate + proline  (cytosol) Closed in the default model.

43. Metabolism (Formation/Degradation) of AspGluTrp
   2 H2O + Aspartyl-Glutamyl-Tryptophan => aspartate + glutamate + tryptophan  (cytosol) Closed in the default model.

44. Metabolism (Formation/Degradation) of AspHisCys
   2 H2O + Aspartyl-Histidyl-Cysteine => aspartate + cysteine + histidine  (cytosol) Closed in the default model.

45. Metabolism (Formation/Degradation) of AspHisPro
   2 H2O + Aspartyl-Histidyl-Proline => aspartate + histidine + proline  (cytosol) Closed in the default model.

46. Metabolism (Formation/Degradation) of AspLysGlu
   2 H2O + Aspartyl-Lysyl-Glutamate => aspartate + glutamate + lysine  (cytosol) Closed in the default model.

47. Metabolism (Formation/Degradation) of AspLysHis
   2 H2O + Aspartyl-Lysyl-Histidine => aspartate + histidine + lysine  (cytosol) Closed in the default model.

48. Metabolism (Formation/Degradation) of AspMetAsp
   2 H2O + Aspartyl-Methionyl-Aspartate => 2 aspartate + methionine  (cytosol) Closed in the default model.

49. Metabolism (Formation/Degradation) of AspProLys
   2 H2O + Aspartyl-Prolyl-Lysine => aspartate + lysine + proline  (cytosol) Closed in the default model.

50. Metabolism (Formation/Degradation) of AspValAsn
   2 H2O + Aspartyl-Valyl-Asparagine => asparagine + aspartate + valine  (cytosol) Closed in the default model.

51. Metabolism (Formation/Degradation) of CysAsnMet
   2 H2O + Cystyl-Asparaginyl-Methionine => asparagine + cysteine + methionine  (cytosol) Closed in the default model.

52. Metabolism (Formation/Degradation) of CysAspPhe
   2 H2O + Cystyl-Aspartyl-Phenylalanine => aspartate + cysteine + phenylalanine  (cytosol) Closed in the default model.

53. Metabolism (Formation/Degradation) of CysCys
   H2O + Cystyl-Cysteine => 2 cysteine  (cytosol) Closed in the default model.

54. Metabolism (Formation/Degradation) of CysGlnMet
   2 H2O + Cystyl-Glutaminyl-Methionine => cysteine + glutamine + methionine  (cytosol) Closed in the default model.

55. Metabolism (Formation/Degradation) of CysGluHis
   2 H2O + Cystyl-Glutamyl-Histidine => cysteine + glutamate + histidine  (cytosol) Closed in the default model.

56. Metabolism (Formation/Degradation) of CysGluTrp
   2 H2O + Cystyl-Glutamyl-Tryptophan => cysteine + glutamate + tryptophan  (cytosol) Closed in the default model.

57. Metabolism (Formation/Degradation) of CysLeuThr
   2 H2O + Cystyl-Leucyl-Threonine => cysteine + leucine + threonine  (cytosol) Closed in the default model.

58. Metabolism (Formation/Degradation) of CysSerMet
   2 H2O + Cystyl-Seryl-Methionine => cysteine + methionine + serine  (cytosol) Closed in the default model.

59. Metabolism (Formation/Degradation) of CystyrAsn
   2 H2O + Cystyl-Tyrosyl-Asparagine => asparagine + cysteine + tyrosine  (cytosol) Closed in the default model.

60. Metabolism (Formation/Degradation) of GlnAsnGln
   2 H2O + Glutaminyl-Asparaginyl-Glutamine => asparagine + 2 glutamine  (cytosol) Closed in the default model.

61. Metabolism (Formation/Degradation) of GlnHisHis
   2 H2O + Glutaminyl-Histidyl-Histidine => glutamine + 2 histidine  (cytosol) Closed in the default model.

62. Metabolism (Formation/Degradation) of GlnHisLys
   2 H2O + Glutaminyl-Histidyl-Lysine => glutamine + histidine + lysine  (cytosol) Closed in the default model.

63. Metabolism (Formation/Degradation) of GlnLysLys
   2 H2O + Glutaminyl-Lysyl-Lysine => glutamine + 2 lysine  (cytosol) Closed in the default model.

64. Metabolism (Formation/Degradation) of GlnLysTrp
   2 H2O + Glutaminyl-Lysyl-Tryptophan => glutamine + lysine + tryptophan  (cytosol) Closed in the default model.

65. Metabolism (Formation/Degradation) of GlnProGlu
   2 H2O + Glutaminyl-Prolyl-Glutamate => glutamate + glutamine + proline  (cytosol) Closed in the default model.

66. Metabolism (Formation/Degradation) of GlnTrpGlu
   2 H2O + Glutaminyl-Tryptophanyl-Glutamate => glutamate + glutamine + tryptophan  (cytosol) Closed in the default model.

67. Metabolism (Formation/Degradation) of GlntyrLeu
   2 H2O + Glutaminyl-Tyrosyl-Leucine => glutamine + leucine + tyrosine  (cytosol) Closed in the default model.

68. Metabolism (Formation/Degradation) of GluArgLeu
   2 H2O + Glutaminyl-Arginyl-Leucine => arginine + glutamate + leucine  (cytosol) Closed in the default model.

69. Metabolism (Formation/Degradation) of GluAsnLeu
   2 H2O + Glutaminyl-Asparaginyl-Leucine => asparagine + glutamate + leucine  (cytosol) Closed in the default model.

70. Metabolism (Formation/Degradation) of GluGlu
   H2O + Glutamyl-Glutamate => 2 glutamate  (cytosol) Closed in the default model.

71. Metabolism (Formation/Degradation) of GluIleLys
   2 H2O + Glutamyl-Isoleucyl-Lysine => glutamate + isoleucine + lysine  (cytosol) Closed in the default model.

72. Metabolism (Formation/Degradation) of GluLeu
   H2O + Glutamyl-Leucine => glutamate + leucine  (cytosol) Closed in the default model.

73. Metabolism (Formation/Degradation) of GluMet
   H2O + Glutamyl-Methionine => glutamate + methionine  (cytosol) Closed in the default model.

74. Metabolism (Formation/Degradation) of GluMetHis
   2 H2O + Glutamyl-Methioninyl-Histidine => glutamate + histidine + methionine  (cytosol) Closed in the default model.

75. Metabolism (Formation/Degradation) of GluThr
   H2O + Glutamyl-Threonine => glutamate + threonine  (cytosol) Closed in the default model.

76. Metabolism (Formation/Degradation) of GluThrLys
   2 H2O + Glutamyl-Threonyl-Lysine => glutamate + lysine + threonine  (cytosol) Closed in the default model.

77. Metabolism (Formation/Degradation) of GluTrpAla
   2 H2O + Glutamyl-Tryptophanyl-Alanine => alanine + glutamate + tryptophan  (cytosol) Closed in the default model.

78. Metabolism (Formation/Degradation) of GlyHisAsn
   2 H2O + Glycyl-Histidyl-Asparagine => asparagine + glycine + histidine  (cytosol) Closed in the default model.

79. Metabolism (Formation/Degradation) of GlyHisLys
   2 H2O + Glycyl-Histidyl-Lysine => glycine + histidine + lysine  (cytosol) Closed in the default model.

80. Metabolism (Formation/Degradation) of GlyLysCys
   2 H2O + Glycyl-Lysyl-Cysteine => cysteine + glycine + lysine  (cytosol) Closed in the default model.

81. Metabolism (Formation/Degradation) of GlyLysPhe
   2 H2O + Glycyl-Lysyl-Phenylalanine => glycine + lysine + phenylalanine  (cytosol) Closed in the default model.

82. Metabolism (Formation/Degradation) of GlytyrLys
   2 H2O + Glycyl-Tyrosyl-Lysine => glycine + lysine + tyrosine  (cytosol) Closed in the default model.

83. Metabolism (Formation/Degradation) of GlyValHis
   2 H2O + Glycyl-Valyl-Histidine => glycine + histidine + valine  (cytosol) Closed in the default model.

84. Metabolism (Formation/Degradation) of HisArgCys
   2 H2O + Histidyl-Arginyl-Cysteine => arginine + cysteine + histidine  (cytosol) Closed in the default model.

85. Metabolism (Formation/Degradation) of HisArgSer
   2 H2O + Histidyl-Arginyl-Serine => arginine + histidine + serine  (cytosol) Closed in the default model.

86. Metabolism (Formation/Degradation) of HisAsp
   H2O + Histidyl-Aspartate => aspartate + histidine  (cytosol) Closed in the default model.

87. Metabolism (Formation/Degradation) of HisCysCys
   2 H2O + Histidyl-Cystyl-Cysteine => 2 cysteine + histidine  (cytosol) Closed in the default model.

88. Metabolism (Formation/Degradation) of HisGlnAla
   2 H2O + Histidyl-Glutaminyl-Alanine => alanine + glutamine + histidine  (cytosol) Closed in the default model.

89. Metabolism (Formation/Degradation) of HisGlu
   H2O + Histidyl-Glutamate => glutamate + histidine  (cytosol) Closed in the default model.

90. Metabolism (Formation/Degradation) of HisGluGln
   2 H2O + Histidyl-Glutamyl-Glutamine => glutamate + glutamine + histidine  (cytosol) Closed in the default model.

91. Metabolism (Formation/Degradation) of HisGlyLys
   2 H2O + Histidyl-Lysyl-Lysine => glycine + histidine + lysine  (cytosol) Closed in the default model.

92. Metabolism (Formation/Degradation) of HisHisLys
   2 H2O + Histidyl-Histidyl-Lysine => 2 histidine + lysine  (cytosol) Closed in the default model.

93. Metabolism (Formation/Degradation) of HisLysAla
   2 H2O + Histidyl-Lysyl-Alanine => alanine + histidine + lysine  (cytosol) Closed in the default model.

94. Metabolism (Formation/Degradation) of HisLysGlu
   2 H2O + Histidyl-Lysyl-Glutamate => glutamate + histidine + lysine  (cytosol) Closed in the default model.

95. Metabolism (Formation/Degradation) of HisLysIle
   2 H2O + Histidyl-Lysyl-Isoleucine => histidine + isoleucine + lysine  (cytosol) Closed in the default model.

96. Metabolism (Formation/Degradation) of HisLysThr
   2 H2O + Histidyl-Lysyl-Threonine => histidine + lysine + threonine  (cytosol) Closed in the default model.

97. Metabolism (Formation/Degradation) of HisLysVal
   2 H2O + Histidyl-Lysyl-Valine => histidine + lysine + valine  (cytosol) Closed in the default model.

98. Metabolism (Formation/Degradation) of HisMet
   H2O + Histidyl-Methionine => histidine + methionine  (cytosol) Closed in the default model.

99. Metabolism (Formation/Degradation) of HisMetGln
   2 H2O + Histidyl-Methionyl-Glutamine => glutamine + histidine + methionine  (cytosol) Closed in the default model.

100. Metabolism (Formation/Degradation) of HisPheArg
   2 H2O + Histidyl-Phenylalanyl-Arginine => arginine + histidine + phenylalanine  (cytosol) Closed in the default model.

101. Metabolism (Formation/Degradation) of HisProLys
   2 H2O + Histidyl-Prolyl-Lysine => histidine + lysine + proline  (cytosol) Closed in the default model.

102. Metabolism (Formation/Degradation) of HisTrpHis
   2 H2O + Histidyl-Tryptophanyl-Histidine => 2 histidine + tryptophan  (cytosol) Closed in the default model.

103. Metabolism (Formation/Degradation) of IleArgIle
   2 H2O + Isoleucyl-Arginyl-Isoleucine => arginine + 2 isoleucine  (cytosol) Closed in the default model.

104. Metabolism (Formation/Degradation) of IleAsnHis
   2 H2O + Isoleucyl-Asparaginyl-Histidine => asparagine + histidine + isoleucine  (cytosol) Closed in the default model.

105. Metabolism (Formation/Degradation) of IleAsp
   H2O + Isolecyl-Aspartate => aspartate + isoleucine  (cytosol) Closed in the default model.

106. Metabolism (Formation/Degradation) of IleGlnGlu
   2 H2O + Isolecyl-Glutaminyl-Glutamate => glutamate + glutamine + isoleucine  (cytosol) Closed in the default model.

107. Metabolism (Formation/Degradation) of IleGlyArg
   2 H2O + Isolecyl-Glycyl-Arginine => arginine + glycine + isoleucine  (cytosol) Closed in the default model.

108. Metabolism (Formation/Degradation) of IleProLys
   2 H2O + Isolecyl-Prolyl-Lysine => isoleucine + lysine + proline  (cytosol) Closed in the default model.

109. Metabolism (Formation/Degradation) of IleSerArg
   2 H2O + Isolecyl-Seryl-Arginine => arginine + isoleucine + serine  (cytosol) Closed in the default model.

110. Metabolism (Formation/Degradation) of IleTrptyr
   2 H2O + Isolecyl-Tryptophanyl-Tyrosine => isoleucine + tryptophan + tyrosine  (cytosol) Closed in the default model.

111. Metabolism (Formation/Degradation) of LeuAlaArg
   2 H2O + Leucyl-Alanyl-Arginine => alanine + arginine + leucine  (cytosol) Closed in the default model.

112. Metabolism (Formation/Degradation) of LeuAsnAsp
   2 H2O + Leucyl-Asparaginyl-Aspartate => asparagine + aspartate + leucine  (cytosol) Closed in the default model.

113. Metabolism (Formation/Degradation) of LeuAspLys
   2 H2O + Leucyl-Aspartyl-Lysine => aspartate + leucine + lysine  (cytosol) Closed in the default model.

114. Metabolism (Formation/Degradation) of LeuLeuTrp
   2 H2O + Leucyl-Leucyl-Tryptophan => 2 leucine + tryptophan  (cytosol) Closed in the default model.

115. Metabolism (Formation/Degradation) of LeuPro
   H2O + Leucyl-Proline => leucine + proline  (cytosol) Closed in the default model.

116. Metabolism (Formation/Degradation) of LeuProArg
   2 H2O + Leucyl-Prolyl-Arginine => arginine + leucine + proline  (cytosol) Closed in the default model.

117. Metabolism (Formation/Degradation) of LeuSerTrp
   2 H2O + Leucyl-Seryl-Tryptophan => leucine + serine + tryptophan  (cytosol) Closed in the default model.

118. Metabolism (Formation/Degradation) of LeuTrp
   H2O + Leucyl-Tryptophan => leucine + tryptophan  (cytosol) Closed in the default model.

119. Metabolism (Formation/Degradation) of LeuTrpArg
   2 H2O + Leucyl-Tryptophanyl-Arginine => arginine + leucine + tryptophan  (cytosol) Closed in the default model.

120. Metabolism (Formation/Degradation) of Leutyrtyr
   2 H2O + Leucyl-Tyrosyl-Tyrosine => leucine + 2 tyrosine  (cytosol) Closed in the default model.

121. Metabolism (Formation/Degradation) of LeuVal
   H2O + Leucyl-Valine => leucine + valine  (cytosol) Closed in the default model.

122. Metabolism (Formation/Degradation) of LysArgLeu
   H+ + 2 H2O + Lysyl-Arginyl-Leucine => arginine + leucine + lysine  (cytosol) Closed in the default model.

123. Metabolism (Formation/Degradation) of LysCysHis
   2 H2O + Lysyl-Cysteinyl-Histidine => cysteine + histidine + lysine  (cytosol) Closed in the default model.

Subsystem: Peptide metabolism